Lactococcus_lactis_subsp._cremoris_MG1363_GCF_000009425.1 (wupeng1998/PEAR): Exchange and demand reactions
Organism: Lactococcus cremoris subsp. cremoris MG1363
21 reactions.

Boundary reactions, extracellular space, both ways: D-Glucose; Calcium; Chloride; Co2+; Copper; Fe2+; Iron (Fe3+); H2O; H+; Potassium; Magnesium; Manganese; Molybdate; Sodium; Ammonium; Nickel; O2; Phosphate; Sulfate; Zinc; CO2.